Cardiolipin Biosynthesis CL(a-13:0/i-22:0/a-25:0/a-25:0) (SMP0048572, PW049479)

Organism: Homo sapiens
Category: Disease

Description:
Cardiolipin (CL) is an important component of the inner mitochondrial membrane where it constitutes about 20% of the total lipid composition. It is essential for the optimal function of numerous enzymes that are involved in mitochondrial energy metabolism. (Wikipedia) Cardiolipin biosynthesis occurs mainly in the mitochondria, but there also exists an alternative synthesis route for CDP-diacylglycerol that takes place in the endoplasmic reticulum. This second route may supplement this pathway. All membrane-localized enzymes are coloured dark green in the image. First, dihydroxyacetone phosphate (or glycerone phosphate) from glycolysis is used by the cytosolic enzyme glycerol-3-phosphate dehydrogenase [NAD(+)] to synthesize sn-glycerol 3-phosphate. Second, the mitochondrial outer membrane enzyme glycerol-3-phosphate acyltransferase esterifies an acyl-group to the sn-1 position of sn-glycerol 3-phosphate to form 1-acyl-sn-glycerol 3-phosphate (lysophosphatidic acid or LPA). Third, the enzyme 1-acyl-sn-glycerol-3-phosphate acyltransferase converts LPA into phosphatidic acid (PA or 1,2-diacyl-sn-glycerol 3-phosphate) by esterifying an acyl-group to the sn-2 position of the glycerol backbone. PA is then transferred to the inner mitochondrial membrane to continue cardiolipin synthesis. Fourth, magnesium-dependent phosphatidate cytidylyltransferase catalyzes the conversion of PA into CDP-diacylglycerol. Fifth, CDP-diacylglycerol--glycerol-3-phosphate 3-phosphatidyltransferase synthesizes phosphatidylglycerophosphate (PGP). Sixth, phosphatidylglycerophosphatase and protein-tyrosine phosphatase dephosphorylates PGP to form phosphatidylglycerol (PG). Last, cardiolipin synthase catalyzes the synthesis of cardiolipin by transferring a phosphatidyl group from a second CDP-diacylglycerol to PG. It requires a divalent metal cation cofactor. Newly synthesized cardiolipins undergo remodeling, a process carried out by the enzyme tafazzin. A mutated tafazzin gene disrupts this post-synthetic remodeling and causes Barth syndrome (BTHS), an X-linked human disease (PMID: 16973164). BTHS patients seem to lack acyl specificity and consequently, many potential cardiolipin species can exist (PMID: 16226238).

Reactions:
1. NADH + Dihydroxyacetone phosphate + Hydrogen Ion => NAD + Glycerol 3-phosphate; catalyst: Glycerol-3-phosphate dehydrogenase [NAD(+)], cytoplasmic (GPD1)
2. Anteisotridecanoyl-CoA + Glycerol 3-phosphate => Coenzyme A + LPA(a-13:0/0:0); catalyst: Glycerol-3-phosphate acyltransferase 1, mitochondrial (GPAM)
3. LPA(a-13:0/0:0) + Isodocosanoyl-CoA => Coenzyme A + PA(a-13:0/i-22:0); catalyst: 1-acyl-sn-glycerol-3-phosphate acyltransferase epsilon (AGPAT5)
4. Cytidine triphosphate + PA(a-13:0/i-22:0) => CDP-DG(a-13:0/i-22:0) + Pyrophosphate; catalyst: Phosphatidate cytidylyltransferase 2 (CDS2); EC 2.7.7.41
5. CDP-DG(a-13:0/i-22:0) + Glycerol 3-phosphate => PGP(a-13:0/i-22:0) + Cytidine monophosphate; catalyst: CDP-diacylglycerol--glycerol-3-phosphate 3-phosphatidyltransferase, mitochondrial (PGS1); EC 2.7.8.5
6. PGP(a-13:0/i-22:0) + Water => PG(a-13:0/i-22:0) + Phosphate; catalyst: Phosphatidylglycerophosphatase and protein-tyrosine phosphatase 1 (PTPMT1)
7. PG(a-13:0/i-22:0) + CDP-DG(a-25:0/a-25:0) => Cytidine monophosphate + CL(a-13:0/i-22:0/a-25:0/a-25:0); catalyst: Cardiolipin synthase (CRLS1)

Linked pathways:
Glycolysis via Dihydroxyacetone phosphate

Proteins:
Phosphatidate cytidylyltransferase 2 (CDS2, O95674); Cardiolipin synthase (CRLS1, Q9UJA2); CDP-diacylglycerol--glycerol-3-phosphate 3-phosphatidyltransferase, mitochondrial (PGS1, Q32NB8); Glycerol-3-phosphate acyltransferase 1, mitochondrial (GPAM, Q9HCL2); Glycerol-3-phosphate dehydrogenase [NAD(+)], cytoplasmic (GPD1, P21695); Phosphatidylglycerophosphatase and protein-tyrosine phosphatase 1 (PTPMT1, Q8WUK0); 1-acyl-sn-glycerol-3-phosphate acyltransferase epsilon (AGPAT5, Q9NUQ2)

Metabolites:
Anteisotridecanoyl-CoA; CDP-DG(a-13:0/i-22:0); CDP-DG(a-25:0/a-25:0); CL(a-13:0/i-22:0/a-25:0/a-25:0); Coenzyme A; Cytidine monophosphate; Cytidine triphosphate; Dihydroxyacetone phosphate; Glycerol 3-phosphate; Hydrogen Ion; Isodocosanoyl-CoA; LPA(a-13:0/0:0); NAD; NADH; PA(a-13:0/i-22:0); PG(a-13:0/i-22:0); PGP(a-13:0/i-22:0); Phosphate; Pyrophosphate; Water

References:
PMID 16678169, PMID 21173190, PMID 22409430, PMID 18238778, PMID 16460752, PMID 24549054, PMID 7772607, PMID 14702039, PMID 17974005